A KEGG organism pathway
Organism: Salmonella enterica subsp. enterica serovar Heidelberg SL476 (Prokaryotes > Bacteria > Enterobacteria > Salmonella)
The steps and any description are KEGG's general ones. This genome's genes are matched to them by orthology.

[Reaction sequence 1]
(1) beta-D-Glucose 6-phosphate => D-Glucono-1,5-lactone 6-phosphate. beta-D-Glucose 6-phosphate + NADP+ <=> D-Glucono-1,5-lactone 6-phosphate + NADPH + H+ (R02736, EC 1.1.1.363, 1.1.1.49). Catalysed by glucose-6-phosphate 1-dehydrogenase: zwf (SeHA_C2100). Alternatively: beta-D-Glucose 6-phosphate + NAD+ <=> D-Glucono-1,5-lactone 6-phosphate + NADH + H+ (R10907, EC 1.1.1.363). Catalysed by glucose-6-phosphate 1-dehydrogenase: zwf.
(2) D-Glucono-1,5-lactone 6-phosphate => 6-Phospho-D-gluconate. D-Glucono-1,5-lactone 6-phosphate + H2O <=> 6-Phospho-D-gluconate (R02035, EC 3.1.1.31). Catalysed by 6-phosphogluconolactonase: SeHA_C0912.
(3) 6-Phospho-D-gluconate => D-Ribulose 5-phosphate. 6-Phospho-D-gluconate + NADP+ <=> D-Ribulose 5-phosphate + CO2 + NADPH + H+ (R01528, EC 1.1.1.44). Catalysed by 6-phosphogluconate dehydrogenase: gnd (SeHA_C2307). Alternatively: 6-Phospho-D-gluconate + NAD+ <=> D-Ribulose 5-phosphate + CO2 + NADH + H+ (R10221, EC 1.1.1.343). Catalysed by 6-phosphogluconate dehydrogenase: gnd.
(4) D-Ribulose 5-phosphate <=> D-Xylulose 5-phosphate (R01529, EC 5.1.3.1). Catalysed by ribulose-phosphate 3-epimerase: rpe (SeHA_C3789), SeHA_C4411, rpe (SeHA_C3254).
(5) From the product of step 3: D-Ribulose 5-phosphate <=> D-Ribose 5-phosphate. D-Ribose 5-phosphate <=> D-Ribulose 5-phosphate (R01056, EC 5.3.1.6). Catalysed by ribose 5-phosphate isomerase B: SeHA_C3259.
(6) D-Ribose 5-phosphate + D-Xylulose 5-phosphate <=> Sedoheptulose 7-phosphate + D-Glyceraldehyde 3-phosphate. Sedoheptulose 7-phosphate + D-Glyceraldehyde 3-phosphate <=> D-Ribose 5-phosphate + D-Xylulose 5-phosphate (R01641, EC 2.2.1.1). Catalysed by transketolase: SeHA_C2581, SeHA_C2582, tkt (SeHA_C2733), tktA (SeHA_C3313).
(7) Sedoheptulose 7-phosphate + D-Glyceraldehyde 3-phosphate <=> D-Erythrose 4-phosphate + D-Fructose 6-phosphate (R08575, EC 2.2.1.2). Catalysed by transaldolase: tal1 (SeHA_C2732), tal2 (SeHA_C0007).
(8) D-Erythrose 4-phosphate + D-Xylulose 5-phosphate <=> D-Fructose 6-phosphate + D-Glyceraldehyde 3-phosphate. D-Fructose 6-phosphate + D-Glyceraldehyde 3-phosphate <=> D-Erythrose 4-phosphate + D-Xylulose 5-phosphate (R01067, EC 2.2.1.1). Catalysed by transketolase: SeHA_C2581, SeHA_C2582, tkt, tktA.
(9) D-Fructose 6-phosphate <=> alpha-D-Glucose 6-phosphate. alpha-D-Glucose 6-phosphate <=> D-Fructose 6-phosphate (R13199, EC 5.3.1.9). Catalysed by glucose-6-phosphate isomerase: pgi (SeHA_C4563); glucose-6-phosphate isomerase, archaeal: SeHA_C2931.
(10) alpha-D-Glucose 6-phosphate <=> beta-D-Glucose 6-phosphate (R02739, EC 5.3.1.9). Catalysed by glucose-6-phosphate isomerase: pgi; glucose-6-phosphate isomerase, archaeal: SeHA_C2931.

[Reaction sequence 2]
(1) D-Ribulose 5-phosphate + Formaldehyde <=> D-arabino-Hex-3-ulose 6-phosphate (R05338, EC 4.1.2.43). Catalysed by 3-hexulose-6-phosphate synthase: hxlA (SeHA_C2929).
(2) D-arabino-Hex-3-ulose 6-phosphate <=> D-Fructose 6-phosphate (R05339, EC 5.3.1.27). Catalysed by 6-phospho-3-hexuloisomerase: SeHA_C3252, hxlB (SeHA_C2930).
(3) D-Fructose 6-phosphate => D-Fructose 1,6-bisphosphate. ATP + D-Fructose 6-phosphate <=> ADP + D-Fructose 1,6-bisphosphate (R00756, EC 2.7.1.11). Catalysed by 6-phosphofructokinase 1: pfkA (SeHA_C4393); 6-phosphofructokinase 2: pfkB (SeHA_C1455).
(4) D-Fructose 1,6-bisphosphate <=> D-Glyceraldehyde 3-phosphate. D-Fructose 1,6-bisphosphate <=> Glycerone phosphate + D-Glyceraldehyde 3-phosphate (R01068, EC 4.1.2.13). Catalysed by fructose-bisphosphate aldolase, class II: fbaA (SeHA_C3305).

[Reaction sequence 3]
(1) beta-D-Glucose 6-phosphate => D-Glucono-1,5-lactone 6-phosphate. Reaction R02736 (zwf), as in step 1 of reaction sequence 1.
(2) D-Glucono-1,5-lactone 6-phosphate => 6-Phospho-D-gluconate. Reaction R02035 (SeHA_C0912), as in step 2 of reaction sequence 1.
(3) 6-Phospho-D-gluconate => 2-Dehydro-3-deoxy-6-phospho-D-gluconate. 6-Phospho-D-gluconate <=> 2-Dehydro-3-deoxy-6-phospho-D-gluconate + H2O (R02036, EC 4.2.1.12). Catalysed by phosphogluconate dehydratase: edd (SeHA_C2099).
(4) 2-Dehydro-3-deoxy-6-phospho-D-gluconate <=> D-Glyceraldehyde 3-phosphate + Pyruvate (R05605, EC 4.1.2.14). Catalysed by 2-dehydro-3-deoxyphosphogluconate aldolase / (4S)-4-hydroxy-2-oxoglutarate aldolase: eda (SeHA_C2098); 2-dehydro-3-deoxy-phosphogluconate aldolase: SeHA_C4097.

[Further reactions]
* D-Ribose 5-phosphate <=> 5-Phospho-alpha-D-ribose 1-diphosphate. ATP + D-Ribose 5-phosphate <=> AMP + 5-Phospho-alpha-D-ribose 1-diphosphate (R01049, EC 2.7.6.1). Catalysed by ribose-phosphate pyrophosphokinase: prs (SeHA_C1977).
* D-Fructose 1,6-bisphosphate => D-Fructose 6-phosphate. D-Fructose 1,6-bisphosphate + H2O <=> D-Fructose 6-phosphate + Orthophosphate (R00762, EC 3.1.3.11). Catalysed by fructose-1,6-bisphosphatase II: glpX1 (SeHA_C4416); fructose-1,6-bisphosphatase I: fbp (SeHA_C4835).
* alpha-D-Glucose 6-phosphate <=> beta-D-Fructose 6-phosphate (R02740, EC 5.3.1.9). Catalysed by glucose-6-phosphate isomerase: pgi; glucose-6-phosphate isomerase, archaeal: SeHA_C2931.
* D-Gluconic acid => 6-Phospho-D-gluconate. ATP + D-Gluconic acid <=> ADP + 6-Phospho-D-gluconate (R01737, EC 2.7.1.12). Catalysed by gluconokinase: aroK (SeHA_C4889), aroK (SeHA_C3851).
* D-Gluconic acid <=> 2-Keto-D-gluconic acid. D-Gluconic acid + NADP+ <=> 2-Keto-D-gluconic acid + NADPH + H+ (R01739, EC 1.1.1.215). Catalysed by glyoxylate/hydroxypyruvate/2-ketogluconate reductase: SeHA_C3969.
* D-Ribose <=> D-Ribose 5-phosphate. ATP + D-Ribose <=> ADP + D-Ribose 5-phosphate (R01051, EC 2.7.1.15). Catalysed by ribokinase: rbsK (SeHA_C4124), rbsK (SeHA_C4218).
* alpha-D-Ribose 1-phosphate <=> D-Ribose 5-phosphate (R01057, EC 5.4.2.2, 5.4.2.7). Catalysed by phosphoglucomutase: pgm (SeHA_C0819); phosphopentomutase: deoB (SeHA_C4977).
* 2-Deoxy-D-ribose 1-phosphate <=> 2-Deoxy-D-ribose 5-phosphate (R02749, EC 5.4.2.7). Catalysed by phosphopentomutase: deoB.
* 2-Deoxy-D-ribose 5-phosphate <=> D-Glyceraldehyde 3-phosphate. 2-Deoxy-D-ribose 5-phosphate <=> D-Glyceraldehyde 3-phosphate + Acetaldehyde (R01066, EC 4.1.2.4). Catalysed by deoxyribose-phosphate aldolase: deoC (SeHA_C4975).
* Deoxyribose <=> 2-Deoxy-D-ribose 5-phosphate. 2-Deoxy-D-ribose 5-phosphate + ADP <=> Deoxyribose + ATP (R02750, EC 2.7.1.15, 2.7.1.229). Catalysed by ribokinase: rbsK.
* D-Glucose => D-Glucono-1,5-lactone. D-Glucose + Ubiquinone <=> D-Glucono-1,5-lactone + Ubiquinol (R06620, EC 1.1.5.2). Catalysed by quinoprotein glucose dehydrogenase: gcd (SeHA_C0193).
* 2-Amino-2-deoxy-D-gluconate => D-Glucosaminate-6-phosphate. 2-Amino-2-deoxy-D-gluconate + Protein N(pi)-phospho-L-histidine <=> D-Glucosaminate-6-phosphate + Protein histidine (R10407, EC 2.7.1.203). Catalysed by D-glucosaminate PTS system EIIA component: SeHA_C4102; D-glucosaminate PTS system EIIB component: SeHA_C4101; D-glucosaminate PTS system EIIC component: SeHA_C4100; D-glucosaminate PTS system EIID component: SeHA_C4099.
* D-Glucosaminate-6-phosphate => 2-Dehydro-3-deoxy-6-phospho-D-gluconate. D-Glucosaminate-6-phosphate <=> 2-Dehydro-3-deoxy-6-phospho-D-gluconate + Ammonia (R10408, EC 4.3.1.29). Catalysed by D-glucosaminate-6-phosphate ammonia-lyase: SeHA_C4098.

The pathway described above: Pentose phosphate pathway - Salmonella enterica subsp. enterica serovar Heidelberg SL476
KEGG pathway seh00030
Class: Metabolism > Carbohydrate metabolism

[Modules complete in this genome]
* Formaldehyde assimilation, ribulose monophosphate pathway (M00345)
* Pentose phosphate pathway (Pentose phosphate cycle) (M00004)
* PRPP biosynthesis, ribose-5P => PRPP (M00005)
* Pentose phosphate pathway, oxidative phase, glucose-6P => ribulose-5P (M00006)
* Pentose phosphate pathway, non-oxidative phase, fructose-6P => ribose-5P (M00007)
* Entner-Doudoroff pathway, glucose-6P => glyceraldehyde-3P + pyruvate (M00008)
